Cardiolipin Biosynthesis CL(i-12:0/a-25:0/i-21:0/i-19:0)[rac] (SMP0372224)

Organism: Homo sapiens
Category: Metabolite Pathway / Metabolic

Summary:
Cardiolipin (CL) is an important component of the inner mitochondrial membrane where it constitutes about 20% of the total lipid composition. It is essential for the optimal function of numerous enzymes that are involved in mitochondrial energy metabolism (Wikipedia). Cardiolipin biosynthesis occurs mainly in the mitochondria, but there also exists an alternative synthesis route for CDP-diacylglycerol that takes place in the endoplasmic reticulum. This second route may supplement this pathway. All membrane-localized enzymes are coloured dark green in the image. First, dihydroxyacetone phosphate (or glycerone phosphate) from glycolysis is used by the cytosolic enzyme glycerol-3-phosphate dehydrogenase [NAD(+)] to synthesize sn-glycerol 3-phosphate. Second, the mitochondrial outer membrane enzyme glycerol-3-phosphate acyltransferase esterifies an acyl-group to the sn-1 position of sn-glycerol 3-phosphate to form 1-acyl-sn-glycerol 3-phosphate (lysophosphatidic acid or LPA). Third, the enzyme 1-acyl-sn-glycerol-3-phosphate acyltransferase converts LPA into phosphatidic acid (PA or 1,2-diacyl-sn-glycerol 3-phosphate) by esterifying an acyl-group to the sn-2 position of the glycerol backbone. PA is then transferred to the inner mitochondrial membrane to continue cardiolipin synthesis. Fourth, magnesium-dependent phosphatidate cytidylyltransferase catalyzes the conversion of PA into CDP-diacylglycerol. Fifth, CDP-diacylglycerol--glycerol-3-phosphate 3-phosphatidyltransferase synthesizes phosphatidylglycerophosphate (PGP). Sixth, phosphatidylglycerophosphatase and protein-tyrosine phosphatase dephosphorylates PGP to form phosphatidylglycerol (PG). Last, cardiolipin synthase catalyzes the synthesis of cardiolipin by transferring a phosphatidyl group from a second CDP-diacylglycerol to PG. It requires a divalent metal cation cofactor.

Reactions among these elements:
1. Dihydroxyacetone phosphate + NADH => Glycerol 3-phosphate + NAD; catalyst: Glycerol-3-phosphate dehydrogenase [NAD(+)], cytoplasmic (GPD1)
2. Isododecanoyl-CoA + Glycerol 3-phosphate => Coenzyme A + LysoPA(i-12:0/0:0); catalyst: Glycerol-3-phosphate acyltransferase (GPAM)
3. LysoPA(i-12:0/0:0) + Anteisopentacosanoyl-CoA => PA(i-12:0/a-25:0) + Coenzyme A; catalyst: 1-Acyl-sn-glycerol-3-phosphate acyltransferase epsilon (AGPAT5)
4. Cytidine triphosphate + PA(i-12:0/a-25:0) => Pyrophosphate + CDP-DG(i-12:0/a-25:0); catalyst: Phosphatidate cytidylyltransferase 2 (CDS2)
5. CDP-DG(i-12:0/a-25:0) + Glycerol 3-phosphate => PGP(i-12:0/a-25:0) + Cytidine monophosphate; catalyst: CDP-diacylglycerol--glycerol-3-phosphate 3-phosphatidyltransferase, mitochondrial (PGS1)

Proteins:
Glycerol-3-phosphate dehydrogenase [NAD(+)], cytoplasmic (GPD1, P21695); 1-Acyl-sn-glycerol-3-phosphate acyltransferase epsilon (AGPAT5, Q9NUQ2); Phosphatidate cytidylyltransferase 2 (CDS2, O95674); CDP-diacylglycerol--glycerol-3-phosphate 3-phosphatidyltransferase, mitochondrial (PGS1, Q32NB8); Phosphatidylglycerophosphatase and protein-tyrosine phosphatase 1 (PTPMT1, Q8WUK0); Cardiolipin synthase (CRLS1, Q9UJA2); Glycerol-3-phosphate acyltransferase

Genes in the diagram:
GPAM

Metabolites:
Anteisopentacosanoyl-CoA; CDP-DG(i-12:0/a-25:0); CDP-DG(i-21:0/i-19:0); Coenzyme A; Cytidine monophosphate; Cytidine triphosphate; Dihydroxyacetone phosphate; Glycerol 3-phosphate; Hydrogen Ion; Isododecanoyl-CoA; LysoPA(i-12:0/0:0); NAD; NADH; PA(i-12:0/a-25:0); PG(16:0/16:0); PGP(i-12:0/a-25:0); Phosphate; Pyrophosphate; Water

References:
PMID 16678169, PMID 21173190, PMID 22409430, PMID 18238778, PMID 24549054, PMID 7772607, PMID 14702039, PMID 17974005